Threonine and Lysine Metabolism in an organism or community that the file does not name
Subsystem of SRR9220809.asm1 (Gibbons-Lab/2021_microbiome_course_data), a genome-scale metabolic model of an organism or community that the file does not name. It holds 16 reactions and 22 genes.
The model file names no subsystems; reactions are grouped by the subsystem or pathway that their identifiers have in BiGG, VMH, KEGG or MetaCyc, so a group may be only a fragment of its pathway.

1. Aspartate kinase, EC 2.7.2.4
   L-Aspartate + ATP <=> 4-Phospho-L-aspartate + ADP  (cytosol)
   Genes: k141_12_86 or k141_33_168 or k141_33_29

2. Aspartate-semialdehyde dehydrogenase, EC 1.2.1.11
   L-Aspartate 4-semialdehyde + NADP+ + Phosphate <=> 4-Phospho-L-aspartate + H+ + NADPH  (cytosol)
   Genes: k141_33_170 or k141_33_27

3. L-allo-threonine dehydrogenase, EC 1.1.1.381
   L-Allo-threonine + NADP+ <=> L-2-Amino-3-oxobutanoate + H+ + NADPH  (cytosol)

4. Homoserine dehydrogenase (NADPH), EC 1.1.1.3
   L-Homoserine + NADP+ <=> L-Aspartate 4-semialdehyde + H+ + NADPH  (cytosol)
   Genes: k141_18_134 or k141_33_168 or k141_33_29

5. Dihydrodipicolinate synthase
   L-Aspartate 4-semialdehyde + Pyruvate => 2,3-Dihydrodipicolinate + 2 H2O + H+  (cytosol)
   Genes: k141_12_107

6. Dihydrodipicolinate reductase (NADPH), EC 1.3.1.26
   2,3-Dihydrodipicolinate + H+ + NADPH => NADP+ + 2,3,4,5-Tetrahydrodipicolinate  (cytosol)
   Genes: k141_12_104

7. Tetrahydrodipicolinate succinylase, EC 2.3.1.117
   H2O + Succinyl-CoA + 2,3,4,5-Tetrahydrodipicolinate => CoA + N-Succinyl-2-L-amino-6-oxoheptanedioate  (cytosol)
   Genes: k141_34_6

8. Succinyldiaminopimelate transaminase, EC 2.6.1.17
   2-Oxoglutarate + N-Succinyl-LL-2,6-diaminoheptanedioate <=> L-Glutamate + N-Succinyl-2-L-amino-6-oxoheptanedioate  (cytosol)
   Genes: k141_20_41 or k141_22_115 or k141_34_221 or k141_34_272 or k141_35_505

9. Homoserine kinase, EC 2.7.1.39
   ATP + L-Homoserine => ADP + H+ + O-Phospho-L-homoserine  (cytosol)
   Genes: k141_18_135

10. Threonine synthase, EC 4.2.3.1
   H2O + O-Phospho-L-homoserine => Phosphate + L-Threonine  (cytosol)
   Genes: k141_20_6

11. Threonine aldolase, EC 4.1.2.48, 4.1.2.5
   L-Threonine => Acetaldehyde + Glycine  (cytosol)
   Genes: k141_20_5 or k141_35_475

12. Phospho-L-threonine phosphatase (periplasmic), EC 3.1.3
   H2O + L-Threonine O-3-phosphate => Phosphate + L-Threonine  (periplasm)
   Genes: k141_21_64

13. Succinyl-diaminopimelate desuccinylase, EC 3.5.1.18
   H2O + N-Succinyl-LL-2,6-diaminoheptanedioate => LL-2,6-Diaminoheptanedioate + Succinate  (cytosol)
   Genes: k141_34_227

14. Diaminopimelate epimerase, EC 5.1.1.7
   LL-2,6-Diaminoheptanedioate <=> Meso-2,6-Diaminoheptanedioate  (cytosol)
   Genes: k141_22_67

15. Diaminopimelate decarboxylase, EC 4.1.1.20
   Meso-2,6-Diaminoheptanedioate + H+ => CO2 + L-Lysine  (cytosol)
   Genes: k141_18_133

16. L-allo-Threonine Aldolase
   L-Allo-threonine => Acetaldehyde + Glycine  (cytosol)
   Genes: k141_20_5

Genes: k141_33_170, k141_33_27, k141_12_86, k141_33_168, k141_33_29, k141_18_133, k141_22_67, k141_12_104, k141_12_107, k141_18_134, k141_18_135, k141_21_64, k141_34_227, k141_20_41, k141_22_115, k141_34_221, k141_34_272, k141_35_505, k141_34_6, k141_20_5, k141_35_475, k141_20_6